iAalg (maureencarey/paradigm), a genome-scale metabolic model of an organism or community that the file does not name: subsystems with one or two reactions
The model file names no subsystems; reactions are grouped by the subsystem or pathway that their identifiers have in BiGG, VMH, KEGG or MetaCyc, so a group may be only a fragment of its pathway.

Alternate Carbon
1. Trans-aconitate methyltransferase, EC 2.1.1.144
   Trans-Aconitate + S-Adenosyl-L-methionine → E-3-carboxy-2-pentenedioate 6-methyl ester + S-Adenosyl-L-homocysteine  (cytoplasm)

Biomass and maintenance functions
1. Nucleoside-triphosphatase (ATP), EC 3.6.3.3, 3.6.3.38, 3.6.3.28, 3.6.3.21, 3.6.3.32, 3.6.3.34, 3.6.3.31, 3.6.3.20, 3.6.3.47, 3.6.3.41, 3.6.4.3, 3.6.4.7, 3.6.3.51, 3.6.4.1, 3.6.4.11, 3.6.3.6, 3.6.3.26, 3.6.3.7, 3.6.3.4, 3.6.3.49, 3.6.4.6, 3.6.4.9, 3.6.3.11, 3.6.1.3, 3.6.3.22, 3.6.3.5, 3.6.3.29, 3.6.3.18, 3.6.3.42, 3.6.3.17, 3.6.3.44, 3.6.3.19, 3.6.3.2, 3.6.3.25, 3.6.3.14, 3.6.4.8, 3.6.3.43, 3.6.3.30, 3.6.3.23, 3.6.3.8, 3.6.3.37, 3.6.3.15, 3.6.3.48, 3.6.3.36, 3.6.3.12, 3.6.4.4, 3.6.3.27, 3.6.3.24, 3.6.3.52, 3.6.3.1, 3.6.4.5, 3.6.3.54, 3.6.3.39, 3.6.1.8, 3.6.4.13, 3.6.3.10, 3.6.3.16, 3.6.1.15, 3.6.1.5, 3.6.4.2, 3.6.3.33, 3.6.3.50, 3.6.3.35, 3.6.4.12, 3.6.3.9, 3.6.3.40, 3.6.4.10, 3.6.3.53, 3.6.3.46
   ATP + H2O → ADP + H+ + Phosphate  (cytoplasm)
2. ATP maintenance requirement, EC 3.6.3.3, 3.6.3.38, 3.6.3.28, 3.6.3.21, 3.6.3.32, 3.6.3.34, 3.6.3.31, 3.6.3.20, 3.6.3.47, 3.6.3.41, 3.6.4.3, 3.6.4.7, 3.6.3.51, 3.6.4.1, 3.6.4.11, 3.6.3.6, 3.6.3.26, 3.6.3.7, 3.6.3.4, 3.6.3.49, 3.6.4.6, 3.6.4.9, 3.6.3.11, 3.6.1.3, 3.6.3.22, 3.6.3.5, 3.6.3.29, 3.6.3.18, 3.6.3.42, 3.6.3.17, 3.6.3.44, 3.6.3.19, 3.6.3.2, 3.6.3.25, 3.6.3.14, 3.6.4.8, 3.6.3.43, 3.6.3.30, 3.6.3.23, 3.6.3.8, 3.6.3.37, 3.6.3.15, 3.6.3.48, 3.6.3.36, 3.6.3.12, 3.6.4.4, 3.6.3.27, 3.6.3.24, 3.6.3.52, 3.6.3.1, 3.6.4.5, 3.6.3.54, 3.6.3.39, 3.6.1.8, 3.6.4.13, 3.6.3.10, 3.6.3.16, 3.6.1.15, 3.6.1.5, 3.6.4.2, 3.6.3.33, 3.6.3.50, 3.6.3.35, 3.6.4.12, 3.6.3.9, 3.6.3.40, 3.6.4.10, 3.6.3.53, 3.6.3.46
   ATP + H2O → ADP + H+ + Phosphate  (cytoplasm)
   Genes: H311_00138 or H311_00294 or H311_02447 or H311_02909 or H311_03952 or H311_04687

Folate Metabolism
1. Tetrahydrofolate aminomethyltransferase, EC 2.1.2.10
   H2O + 5,10-Methenyltetrahydrofolate → 5-Formyltetrahydrofolate + H+  (cytoplasm)

Aminosugars metabolism
1. N acetylglucosamine 6 phosphate synthase, EC 2.3.1.4
   Acetyl-CoA + D-Glucosamine 6-phosphate → N-Acetyl-D-glucosamine 6-phosphate + Coenzyme A + H+  (cytoplasm)
2. Phosphoacetylglucosamine mutase, EC 5.4.2.3
   N-Acetyl-D-glucosamine 6-phosphate → N-Acetyl-D-glucosamine 1-phosphate  (cytoplasm)

Arabinose Metabolism
1. D arabinose 1 dehydrogenase  NADP, EC 1.1.1.117
   D Arabinose + Nicotinamide adenine dinucleotide phosphate → D Arabinono 1 4 lactone + H+ + Nicotinamide adenine dinucleotide phosphate - reduced  (cytoplasm)
2. ARAB1D1, EC 1.1.1.117, 1.1.1.116
   D Arabinose + Nicotinamide adenine dinucleotide → D Arabinono 1 4 lactone + H+ + Nicotinamide adenine dinucleotide - reduced  (cytoplasm)

Valine, leucine and isoleucine degradation
1. 2-Methylacetyl-CoA thiolase, EC 2.3.1.16, 2.3.1.9
   2-Methyl-3-acetoacetyl-CoA + Coenzyme A → Acetyl-CoA + Propanoyl-CoA  (cytoplasm)

Glycerolipid Synthesis
1. DASYN HP, EC 2.7.7.41
   CTP + H+ + Phosphatidic acid Hp specific → CDP-Diacylglycerol Hp specific + Diphosphate  (cytoplasm)

Vitamins and Cofactor Biosynthesis
1. Precorrin-6Y C5,15-methyltransferase (decarboxylating), EC 2.1.1.132
   2 S-Adenosyl-L-methionine + Cobalt-dihydro-precorrin 6 → 2 S-Adenosyl-L-homocysteine + CO2 + Cobalt-precorrin 8 + H+  (cytoplasm)
2. Acyl Carrier Protein Synthase, EC 3.6.1.-
   Coenzyme A + H2O → 2 H+ + Pantetheine 4'-phosphate + Adenosine 3',5'-bisphosphate  (cytoplasm)
   Genes: H311_00607 or H311_01352 or H311_03276 or H311_04640 or H311_05028

ATP-driven transport
1. L-arginine transport via ABC system, EC 3.6.3.21
   L-Arginine [extracellular] + ATP [cytoplasm] + H2O [cytoplasm] → ADP [cytoplasm] + L-Arginine [cytoplasm] + H+ [cytoplasm] + Phosphate [cytoplasm]
2. L-lysine transport via ABC system, EC 3.6.3.21
   ATP [cytoplasm] + H2O [cytoplasm] + L-Lysine [extracellular] → ADP [cytoplasm] + H+ [cytoplasm] + L-Lysine [cytoplasm] + Phosphate [cytoplasm]

Cofactor recycling
1. Ferrocytochrome b5 recycle, cytosol
   Ferricytochrome b5 → Ferrocytochrome b5  (cytoplasm)

Nitrogen metabolism
1. Nitrate reductase (NADH), EC 1.7.1.1, 1.7.1.2
   H+ + Nicotinamide adenine dinucleotide - reduced + Nitrate → H2O + Nicotinamide adenine dinucleotide + Nitrite  (cytoplasm)

Benzoate degradation
1. 3-oxoadipyl-CoA thiolase, EC 2.3.1.16, 2.3.1.174
   Coenzyme A + 3-Oxoadipyl-CoA → Acetyl-CoA + Succinyl-CoA  (cytoplasm)

Tyrosine, Tryptophan, and Phenylalanine Metabolism
1. 3-dehydroquinate dehydratase, irreversible, EC 4.2.1.10
   3-Dehydroquinate → 3-Dehydroshikimate + H2O  (cytoplasm)
2. Anthranilate phosphoribosyltransferase, EC 2.4.2.18
   Anthranilate + 5-Phospho-alpha-D-ribose 1-diphosphate → Diphosphate + N-(5-Phospho-D-ribosyl)anthranilate  (cytoplasm)
   Genes: H311_03511

ROS Detoxification
1. Superoxide dismutase, EC 1.15.1.1
   2 H+ + 2 Superoxide anion → Hydrogen peroxide + O2  (cytoplasm)

Cofactor and Prosthetic Group Metabolism
1. Hydrogen peroxide reductase (thioredoxin), EC 1.11.1.16, 1.11.1.15
   Hydrogen peroxide + Reduced thioredoxin → 2 H2O + Oxidized thioredoxin  (cytoplasm)

Pentose and glucuronate interconversions
1. Arabinose reductase, EC 1.1.1.2, 1.1.1.21
   L-Arabinose + H+ + Nicotinamide adenine dinucleotide phosphate - reduced → L Arabinitol + Nicotinamide adenine dinucleotide phosphate  (cytoplasm)
2. UDP-glucuronate glucuronohydrolase, EC 2.4.1.17
   H2O + UDP-D-glucuronate → D-Glucuronate + H+ + UDP  (cytoplasm)
   Genes: H311_00828 or H311_00859 or H311_05257

Riboflavin metabolism
1. 2 5 diamino 6 ribitylamino 4 3H  pyrimidinone 5  phosphate deaminase
   2 5 diamino 6 ribitylamino 4 3H pyrimidinone 5 phosphate + H2O + H+ → 5-Amino-6-(5'-phosphoribitylamino)uracil + Ammonium  (cytoplasm)

Cholesterol metabolism
1. Hydroxymethylglutaryl CoA synthase, EC 2.3.3.10
   Coenzyme A + H+ + Hydroxymethylglutaryl CoA C27H39N7O20P3S → Acetoacetyl-CoA + Acetyl-CoA + H2O  (cytoplasm)

Xylose Metabolism
1. Xylose reductase, EC 1.1.1.21, 1.1.1.307
   H+ + Nicotinamide adenine dinucleotide phosphate - reduced + D-Xylose → Nicotinamide adenine dinucleotide phosphate + Xylitol  (cytoplasm)

Propanoate metabolism
1. Acetyl-CoA synthase (propionate), EC 6.2.1.17
   ATP + Coenzyme A + Propionate (n-C3:0) → AMP + Propanoyl-CoA + Diphosphate  (cytoplasm)

Pyrimidine metabolism
1. Nucleoside-triphosphatase (UTP), EC 3.1.3.2, 3.6.1.5, 3.6.1.39, 3.6.1.15
   H2O + UTP → H+ + Phosphate + UDP  (cytoplasm)
2. DTDP phosphohydrolase, EC 3.6.1.5
   DTDP + H2O → DTMP + H+ + Phosphate  (cytoplasm)

Lipid & Cell Wall Metabolism
1. AGAIAGT
   2,3-O-phytanyl-sn-glycero-1-phospho-myo-inositol + UDP-N-acetyl-D-glucosamine → N-Acetyl-D-glucosaminyl archaetidylinositol + H+ + UDP  (cytoplasm)
2. CDP-Diacylglycerol synthetase (Saureus)
   CTP + H+ + 0.02 Phosphatidate (Saureus) → 0.02 CDPdiacylglycerol (Saureus) + Diphosphate  (cytoplasm)

Amino sugar and nucleotide sugar metabolism
1. L-glutamine:D-fructose-6-phosphate isomerase (deaminating), EC 2.6.1.16
   Beta-D-Fructose 6-phosphate + L-Glutamine → D-Glucosamine 6-phosphate + L-Glutamate  (cytoplasm)

Carbohydrates and related molecules
1. Arabinose reductase, EC 1.1.1.2, 1.1.1.21
   L-Arabinose + H+ + Nicotinamide adenine dinucleotide phosphate - reduced → L Arabinitol + Nicotinamide adenine dinucleotide phosphate  (cytoplasm)

Alanine and Aspartate Metabolism
1. L-asparaginase, EC 3.5.1.1, 3.5.5.4, 3.5.1.38
   L-Asparagine + H2O → L-Aspartate + Ammonium  (cytoplasm)
2. E L-alanine-alpha-keto acid aminotransferase, EC 2.6.1.12
   L-Alanine + Oxaloacetate → L-Aspartate + Pyruvate  (cytoplasm)

Complex Alcohol Metabolism
1. Aldehyde dehydrogenase  2 methylbutanol  NADP, EC 1.1.1.2, 1.1.1.21
   2 methylbutyraldehyde + H+ + Nicotinamide adenine dinucleotide phosphate - reduced → 2 methyl 1 butanol + Nicotinamide adenine dinucleotide phosphate  (cytoplasm)

Methionine Metabolism
1. Diphthine synthase, EC 2.1.1.98
   S-Adenosyl-L-methionine + 2 3 Carboxy 3 aminopropyl L histidine → S-Adenosyl-L-homocysteine + 2 3 Carboxy 3 methylammonio propyl L histidine + H+  (cytoplasm)

Other Amino Acid Metabolism
1. Glycylpeptide N tetradecanoyltransferase, EC 2.3.1.97
   Glycylpeptide + Tetradecanoyl-CoA (n-C14:0CoA) → Coenzyme A + N Tetradecanoylglycylpeptide  (cytoplasm)

TCA cycle
1. Pyruvate carboxylase, EC 6.4.1.1
   ATP + Bicarbonate + Pyruvate → ADP + H+ + Oxaloacetate + Phosphate  (cytoplasm)

Phospholipid Metabolism
1. Phospholipase D  yeast specific
   H2O + 0.01 Phosphatidylcholine yeast specific → Choline + H+ + 0.01 Phosphatidate yeast specific  (cytoplasm)

Quinone Biosynthesis
1. HBZOPT6
   4-Hydroxybenzoate + All-trans-Octaprenyl diphosphate (5 repeating units) → 3 Hexaprenyl 4 hydroxybenzoate + Diphosphate  (cytoplasm)
2. OHPHM6n
   2-Octaprenyl-6-hydroxyphenol (5 repeating units) + S-Adenosyl-L-methionine → 2-Octaprenyl-6-methoxyphenol (5 repeating units) + S-Adenosyl-L-homocysteine + H+  (cytoplasm)

One carbon pool by folate
1. Folate reductase, EC 1.5.1.3
   Folate + H+ + Nicotinamide adenine dinucleotide phosphate - reduced → 7,8-Dihydrofolate + Nicotinamide adenine dinucleotide phosphate  (cytoplasm)
2. Dihydrofolate reductase (NAD+), EC 1.5.1.3
   7,8-Dihydrofolate + H+ + Nicotinamide adenine dinucleotide - reduced → Nicotinamide adenine dinucleotide + 5,6,7,8-Tetrahydrofolate  (cytoplasm)

Arginine and proline metabolism
1. Aminopeptidase (pro-gly)
   H2O + L-Prolinylglycine → Glycine + L-Proline  (cytoplasm)
2. Deoxyhypusine synthase  cytosolicmitochondrial
   H2O + Ubiquinone 6 + Spermidine → 1 3 Diaminopropane + 4-Aminobutanal + Ubiquinol 6  (cytoplasm)

Anaplerotic Reactions
1. Inorganic diphosphatase, EC 3.6.1.1
   H2O + Diphosphate → H+ + 2 Phosphate  (cytoplasm)

Biotin metabolism
1. Biotin acetyl CoA carboxylase ligase, EC 6.3.4.11, 6.3.4.15, 6.3.4.10, 6.3.4.9, 6.2.1.11
   ATP + Biotin + H+ → Biotinyl 5 AMP + Diphosphate  (cytoplasm)

Translation
1. Pseudouridylate synthase
   2 H+ + Alpha-D-Ribose 5-phosphate + Uracil → H2O + Pseudouridine 5 phosphate C9H11N2O9P  (cytoplasm)

Thiamin Biosynthesis
1. THZSN
   L-Cysteine + 1-deoxy-D-xylulose + L-Tyrosine → 4-Hydroxy-benzyl alcohol + 4-Methyl-5-(2-hydroxyethyl)-thiazole + CO2 + H2O + H+ + Ammonium + Pyruvate  (cytoplasm)

Aromatic Compound degradation
1. Oxopimelylcoa:glutarylcoa acyltransferase, EC 2.3.1.16
   3-Oxopimeloyl-CoA + Coenzyme A → Acetyl-CoA + Glutaryl-CoA mitochondria + 5 H+  (cytoplasm)

Biosynthesis of unsaturated fatty acids
1. Stearoyl-CoA delta9-desaturase, EC 1.14.19.1
   2 Ferrocytochrome b5 + 2 H+ + O2 + Stearoyl-CoA (n-C18:0CoA) → 2 Ferricytochrome b5 + 2 H2O + (9Z)-octadecenoyl-coa  (cytoplasm)

N-Glycan biosynthesis
1. Dolichyl-phosphate beta-D-mannosyltransferase
   Dolichol phosphate C15H27O4P + GDP-D-mannose → Dolichyl phosphate D mannose + GDP  (cytoplasm)
2. Dolichyl-phosphate beta-glucosyltransferase, EC 2.4.1.117
   Dolichol phosphate C15H27O4P + UDPglucose → Dolichyl beta-D-glucosyl phosphate + UDP  (cytoplasm)

Alternate Carbon, Butanediol Metabolism
1. Acetoin dehydrogenase
   R Acetoin + Coenzyme A + Nicotinamide adenine dinucleotide → Acetaldehyde + Acetyl-CoA + H+ + Nicotinamide adenine dinucleotide - reduced  (cytoplasm)

Amino acids and related molecules
1. Gamma glutamyltransferase, EC 3.4.19.13
   Reduced glutathione + H2O → Cys Gly + L-Glutamate  (extracellular)

NAD Metabolism
1. NMN synthetase, EC 2.4.2.12
   H+ + Nicotinamide + 5-Phospho-alpha-D-ribose 1-diphosphate → NMN + Diphosphate  (cytoplasm)
   Genes: H311_00293
2. 5'-nucleotidase, EC 3.1.3.5, 3.1.3.-
   H2O + Nicotinate D-ribonucleotide → Nicotinate D-ribonucleoside + Phosphate  (cytoplasm)
   Genes: H311_01679

Nicotinate and nicotinamide metabolism
1. Nicotinamide phosphoribosyltransferase, EC 2.4.2.12
   NMN + Diphosphate → Nicotinamide + 5-Phospho-alpha-D-ribose 1-diphosphate  (cytoplasm)
   Genes: H311_00293

Inositol phosphate metabolism
1. Phosphatidylinositol 3-phosphate 5-kinase, EC 2.7.1.150
   ATP + 1-phosphatidyl-1D-myo-inositol 3-phosphate(3-) → ADP + H+ + 1-phosphatidyl-1D-myo-inositol 3,5-bisphosphate(5-)  (cytoplasm)
   Genes: H311_00335 or H311_00414 or H311_01936 or H311_02282 or H311_03102 or H311_03968 or H311_04545 or H311_04931 or H311_05147
2. Phosphatidylinositol-3,4,5-trisphosphate 3-phosphatase, EC 3.1.3.67
   H2O + 1-phosphatidyl-1D-myo-inositol 3,4,5-trisphosphate(7-) → Phosphatidylinositol 4,5-bisphosphate + Phosphate  (cytoplasm)
   Genes: H311_03722

Citrate cycle (TCA cycle)
1. Isocitrate:NADP+ oxidoreductase (decarboxylating) Citrate cycle (TCA cycle) EC:1.1.1.42
   Isocitrate + Nicotinamide adenine dinucleotide phosphate → Oxalatosuccinate(3-) + H+ + Nicotinamide adenine dinucleotide phosphate - reduced  (cytoplasm)
   Genes: H311_00509 or H311_00921 or H311_01646 or H311_02044 or H311_04481

Aromatic Acid Breakdown
1. Phenylacetyl CoA thioesterase, EC 3.1.2.-, 3.1.2.23, 3.1.2.20
   H2O + Phenylacetyl-CoA → Coenzyme A + Phenylacetic acid  (cytoplasm)
   Genes: H311_02517

Asparagine metabolism
1. L asparaginase  extracellular, EC 3.5.1.1, 3.5.5.4, 3.5.1.38
   L-Asparagine + H2O → L-Aspartate + Ammonium  (extracellular)
   Genes: H311_03006 or H311_04169 or H311_04178

Selenoamino acid metabolism
1. Selenite:ferredoxin oxidoreductase, cytosol, EC 1.8.7.1
   6 Reduced ferredoxin + Selenite → 6 Oxidized ferredoxin + 3 H2O + 6 H+ + Selenide  (cytoplasm)

Fatty acid synthesis
1. Butyrate Coenzyme A Ligase
   ATP + Coenzyme A + Decanoate (n-C10:0) → AMP + Decanoyl-CoA (n-C10:0CoA) + Diphosphate  (cytoplasm)

Redox Metabolism
1. CYTBD2
   2 H+ [cytoplasm] + Menaquinol 8 [cytoplasm] + 0.5 O2 [cytoplasm] → H2O [cytoplasm] + 2 H+ [extracellular] + Menaquinone 8 [cytoplasm]

Butanoate metabolism
1. 3-HYDROXYBUTYRATE-DEHYDROGENASE-RXN, EC 1.1.1.30
   (R)-3-Hydroxybutanoate + Nicotinamide adenine dinucleotide → Acetoacetate + H+ + Nicotinamide adenine dinucleotide - reduced  (cytoplasm)

Pyruvate metabolism;Glyoxylate metabolism
1. (FeFe)-hydrogenase, cytoplasm, EC 1.12.7.2, 1.12.99.-
   2 Reduced ferredoxin → 2 Oxidized ferredoxin + Hydrogen + 2 H+  (cytoplasm)

Phenylalanine, tyrosine and tryptophan biosynthesis
1. N-(5-Phospho-D-ribosyl)anthranilate:pyrophosphate phosphoribosyl-transferase, EC 2.4.2.18
   Anthranilate + 5-Phospho-alpha-D-ribose 1-diphosphate → H+ + Diphosphate + N-(5-Phospho-D-ribosyl)anthranilate  (cytoplasm)
   Genes: H311_03511

Biosynthesis of steroids
1. Geranyl pyrophosphate synthase, chloroplast, EC 2.5.1.1
   Dimethylallyl diphosphate + Isopentenyl diphosphate → Geranyl diphosphate + H+ + Diphosphate  (cytoplasm)
   Genes: H311_01872 or H311_03745

Carotenoid biosynthesis
1. Alpha-carotene hydroxylase (alpha-cryptoxanthin forming)
   Alpha-Carotene + H+ + Nicotinamide adenine dinucleotide phosphate - reduced + O2 → Alpha-Cryptoxanthin + H2O + Nicotinamide adenine dinucleotide phosphate  (cytoplasm)
2. Zeinoxanthin hydroxylase, EC 1.14.99.45
   H+ + Nicotinamide adenine dinucleotide phosphate - reduced + O2 + Zeinoxanthin → H2O + Lutein + Nicotinamide adenine dinucleotide phosphate  (cytoplasm)

tRNA Metabolism
1. Glutamyl-tRNA synthetase (Gln), EC 6.1.1.24
   ATP + L-Glutamate + TRNA(Gln) → AMP + L-Glutamyl-tRNA(Gln) + Diphosphate  (cytoplasm)

Starch metabolism
1. Glucose-1-phosphate adenylyltransferase (chloroplast), EC 2.7.7.27
   ATP + D-Glucose 1-phosphate → ADPglucose + Diphosphate  (cytoplasm)
   Genes: H311_01796

Lysine metabolism
1. Saccharopine dehydrogenase (NAD, L-glutamate forming), mitochondrial, EC 1.5.1.10, 1.5.1.9
   H2O + Nicotinamide adenine dinucleotide phosphate + L Saccharopine → L 2 Aminoadipate 6 semialdehyde + L-Glutamate + H+ + Nicotinamide adenine dinucleotide phosphate - reduced  (cytoplasm)
   Genes: H311_00990 or H311_02402

Carbon fixation
1. Sedoheptulose 1,7-bisphosphate D-glyceraldehyde-3-phosphate-lyase, EC 4.1.2.13
   Dihydroxyacetone phosphate + D-Erythrose 4-phosphate → Sedoheptulose 1,7-bisphosphate  (cytoplasm)

Alanine and aspartate metabolism;Nitrogen metabolism
1. Asparaginase, EC 3.5.1.1, 3.5.5.4, 3.5.1.38
   L-Asparagine + H2O + H+ → L-Aspartate + Ammonium  (cytoplasm)
   Genes: H311_03006 or H311_04169 or H311_04178

Pyridoxine Metabolism
1. Pyridoxal oxidase, EC 1.4.3.5
   2 H2O + Ammonium + 0.5 O2 + Pyridoxal → 2 Hydrogen peroxide + Pyridoxamine  (cytoplasm)

Glycine, serine and threonine metabolism;Lysine biosynthesis
1. Aspartate-semialdehyde dehydrogenase, EC 1.2.1.11
   4-Phospho-L-aspartate + H+ + Nicotinamide adenine dinucleotide phosphate - reduced → L-Aspartate 4-semialdehyde + Nicotinamide adenine dinucleotide phosphate + Phosphate  (cytoplasm)

Alternate Carbon and Nitrogen source, Dipeptide Metabolism
1. Hydrolysis of Leucylleucine in the small intestine for cellular uptake, EC 3.4.13
   H2O + Leucylleucine → 2 L-Leucine  (cytoplasm)

Citric Acid Cycle
1. Citrate synthase, EC 2.3.3.16, 2.3.3.1, 2.3.3.3
   Acetyl-CoA + H2O + Oxaloacetate → Citrate + Coenzyme A + H+  (cytoplasm)
2. Fumarase, EC 4.2.1.2
   Fumarate + H2O → L-Malate  (cytoplasm)

Mannan Metabolism
1. Hydrolysis of glucomannan (extracellular)
   Glucomannan (n=600 repeat units, glc beta-1,4 man) + 99 H2O → 100 Glucomannan (n=6 repeat units, glc beta-1,4 man)  (extracellular)
2. Hydrolysis of glucomannan
   Glucomannan (n=6 repeat units, glc beta-1,4 man) + 5 H2O → 2 D-Glucose + 4 D-Mannose  (cytoplasm)

Phosphate and sulfur
1. Sulfite reductase  NADPH2, EC 1.8.1.2
   3 H2O + Hydrogen sulfide + 3 Nicotinamide adenine dinucleotide phosphate → 4 H+ + 3 Nicotinamide adenine dinucleotide phosphate - reduced + Sulfite  (cytoplasm)

Amino Acid Metabolism
1. Phosphoserine:homoserine phosphotransferase
   L-Homoserine + O-Phospho-L-serine → O-Phospho-L-homoserine + L-Serine  (cytoplasm)

Vitamins & Cofactor Biosynthesis
1. MDHy, EC 1.1.1.299, 1.1.1.82
   L-Malate + Nicotinamide adenine dinucleotide phosphate → H+ + Nicotinamide adenine dinucleotide phosphate - reduced + Oxaloacetate  (cytoplasm)

Secondary transporters
1. HMR 3951
   Sodium [cytoplasm] + Sulfite [cytoplasm] → Sodium [extracellular] + Sulfite [extracellular]